Transport, periplasmatic in Escherichia coli O157 H7 str EC4115 (part 5 of 6)
Subsystem of AGORA2 Escherichia coli O157 H7 str EC4115, a genome-scale metabolic model of Escherichia coli O157 H7 str EC4115, version 2.01. It holds 1139 reactions.

761. D-Mannitol diffusion extracellular to periplasm (MNLtex)
   D-Mannitol [extracellular space] <-> D-Mannitol [periplasm]

762. mannitol transport via PEP:Pyr PTS, periplasmatic (MNLptspp)
   D-Mannitol [periplasm] + Phosphoenolpyruvate [cytosol] -> D-Mannitol 1-phosphate [cytosol] + Pyruvate [cytosol]

763. 3-(n-Morpholino)Propanesulfonic Acid diffusion extracellular to periplasm (MOPStex)
   3-(n-Morpholino)Propanesulfonic Acid [extracellular space] <-> 3-(n-Morpholino)Propanesulfonic Acid [periplasm]

764. MOPS transport via ABC system, periplasmatic (MOPSabcpp)
   ATP [cytosol] + H2O [cytosol] + 3-(n-Morpholino)Propanesulfonic Acid [periplasm] -> ADP [cytosol] + H+ [cytosol] + 3-(n-Morpholino)Propanesulfonic Acid [cytosol] + phosphate [cytosol]

765. Menaquinone 7 secretion, periplasmatic (MQN7tepp)
   Menaquinone 7 [cytosol] -> Menaquinone 7 [periplasm]

766. Menaquinone 7 diffusion extracellular to periplasm (MQN7tex)
   Menaquinone 7 [extracellular space] <-> Menaquinone 7 [periplasm]

767. Morphine 3-Glucuronide diffusion extracellular to periplasm (MRPHN_3GLCtex)
   Morphine 3-Glucuronide [extracellular space] <-> Morphine 3-Glucuronide [periplasm]

768. Glucuronate transport in via proton symport Morphine 3-Glucuronide, periplasmatic (MRPHN_3GLCt2pp)
   H+ [periplasm] + Morphine 3-Glucuronide [periplasm] -> H+ [cytosol] + Morphine 3-Glucuronide [cytosol]

769. Morphine 6-Glucuronide diffusion extracellular to periplasm (MRPHN_6GLCtex)
   Morphine 6-Glucuronide [extracellular space] <-> Morphine 6-Glucuronide [periplasm]

770. Glucuronate transport in via proton symport Morphine 6-Glucuronide, periplasmatic (MRPHN_6GLCt2pp)
   H+ [periplasm] + Morphine 6-Glucuronide [periplasm] -> H+ [cytosol] + Morphine 6-Glucuronide [cytosol]

771. beta-glucuronidase reaction product export Morphine, periplasmatic (MRPHNtepp)
   Morphine [cytosol] -> Morphine [periplasm]

772. Morphine diffusion extracellular to periplasm (MRPHNtex)
   Morphine [extracellular space] <-> Morphine [periplasm]

773. methanesulfonate diffusion extracellular to periplasm (MSO3tex)
   methanesulfonate [extracellular space] <-> methanesulfonate [periplasm]

774. methanesulfonate transport via ABC system (periplasm), periplasmatic (MSO3abcpp)
   ATP [cytosol] + H2O [cytosol] + methanesulfonate [periplasm] -> ADP [cytosol] + H+ [cytosol] + methanesulfonate [cytosol] + phosphate [cytosol]

775. Transport of Thf, Extracellular , periplasmatic (MTHFTepp)
   5-Methyltetrahydrofolate [cytosol] -> 5-Methyltetrahydrofolate [periplasm]

776. Metronidazole Beta-D-Glucuronide diffusion extracellular to periplasm (MTZ_GLCtex)
   Metronidazole Beta-D-Glucuronide [extracellular space] <-> Metronidazole Beta-D-Glucuronide [periplasm]

777. Glucuronate transport in via proton symport Metronidazole Beta-D-Glucuronide, periplasmatic (MTZ_GLCt2pp)
   H+ [periplasm] + Metronidazole Beta-D-Glucuronide [periplasm] -> H+ [cytosol] + Metronidazole Beta-D-Glucuronide [cytosol]

778. beta-glucuronidase reaction product export Metronidazole, periplasmatic (MTZtepp)
   Metronidazole [cytosol] -> Metronidazole [periplasm]

779. Metronidazole diffusion extracellular to periplasm (MTZtex)
   Metronidazole [extracellular space] <-> Metronidazole [periplasm]

780. Sodium diffusion extracellular to periplasm (NA1tex)
   Sodium [extracellular space] <-> Sodium [periplasm]

781. Nicotinic acid transport by proton symport reversible, periplasmatic (NACt2rpp)
   H+ [cytosol] + Nicotinate [cytosol] <-> H+ [periplasm] + Nicotinate [periplasm]

782. Nicotinate diffusion extracellular to periplasm (NACtex)
   Nicotinate [extracellular space] <-> Nicotinate [periplasm]

783. Sodium Proton Antiporter (H:Na Is 1:1), periplasmatic (NAt3_1pp)
   H+ [periplasm] + Sodium [cytosol] <-> H+ [cytosol] + Sodium [periplasm]

784. Nicotinamide transport by proton symport reversible, periplasmatic (NCAMt2rpp)
   H+ [cytosol] + Nicotinamide [cytosol] <-> H+ [periplasm] + Nicotinamide [periplasm]

785. Nicotinamide diffusion extracellular to periplasm (NCAMtex)
   Nicotinamide [extracellular space] <-> Nicotinamide [periplasm]

786. Nitrosochloramphenicol diffusion extracellular to periplasm (NCHLPHNCLtex)
   Nitrosochloramphenicol [extracellular space] <-> Nitrosochloramphenicol [periplasm]

787. Transport of Ammonium ion, periplasmatic (NH4tbpp)
   Ammonium [periplasm] <-> Ammonium [cytosol]

788. Ammonium diffusion extracellular to periplasm (NH4tex)
   Ammonium [extracellular space] <-> Ammonium [periplasm]

789. NMN diffusion extracellular to periplasm (NMNtex)
   NMN [extracellular space] <-> NMN [periplasm]

790. NMN permease, periplasmatic (NMNPpp)
   NMN [periplasm] -> NMN [cytosol]

791. Nitrite diffusion extracellular to periplasm (NO2tex)
   Nitrite [extracellular space] <-> Nitrite [periplasm]

792. nitrite transport in via proton symport, irreversible, periplasmatic (NO2t2pp)
   H+ [periplasm] + Nitrite [periplasm] -> H+ [cytosol] + Nitrite [cytosol]

793. nitrate transport in via nitrite antiport, periplasmatic (NO3t7pp)
   Nitrite [cytosol] + Nitrate [periplasm] -> Nitrite [periplasm] + Nitrate [cytosol]

794. Nitrate diffusion extracellular to periplasm (NO3tex)
   Nitrate [extracellular space] <-> Nitrate [periplasm]

795. nitrate transport via ABC system, periplasmatic (NO3abcpp), EC 3.6.3.26
   ATP [cytosol] + H2O [cytosol] + Nitrate [periplasm] -> ADP [cytosol] + H+ [cytosol] + Nitrate [cytosol] + phosphate [cytosol]

796. Nisoldipine (M5) Glucuronide diffusion extracellular to periplasm (NSLDP_M5_GLCtex)
   Nisoldipine (M5) Glucuronide [extracellular space] <-> Nisoldipine (M5) Glucuronide [periplasm]

797. Glucuronate transport in via proton symport Nisoldipine (M5) Glucuronide, periplasmatic (NSLDP_M5_GLCt2pp)
   H+ [periplasm] + Nisoldipine (M5) Glucuronide [periplasm] -> H+ [cytosol] + Nisoldipine (M5) Glucuronide [cytosol]

798. beta-glucuronidase reaction product export Nisoldipine (M5), periplasmatic (NSLDP_M5tepp)
   Nisoldipine (M5) [cytosol] -> Nisoldipine (M5) [periplasm]

799. Nisoldipine (M5) diffusion extracellular to periplasm (NSLDP_M5tex)
   Nisoldipine (M5) [extracellular space] <-> Nisoldipine (M5) [periplasm]

800. Norverapamil Glucuronide diffusion extracellular to periplasm (NVERP_GLCtex)
   Norverapamil Glucuronide [extracellular space] <-> Norverapamil Glucuronide [periplasm]

801. Glucuronate transport in via proton symport Norverapamil Glucuronide, periplasmatic (NVERP_GLCt2pp)
   H+ [periplasm] + Norverapamil Glucuronide [periplasm] -> H+ [cytosol] + Norverapamil Glucuronide [cytosol]

802. Norverapamil diffusion extracellular to periplasm (NVERPtex)
   Norverapamil [extracellular space] <-> Norverapamil [periplasm]

803. Nitrazepam, Benzalin, Neozepam diffusion extracellular to periplasm (NZPtex)
   Nitrazepam, Benzalin, Neozepam [extracellular space] <-> Nitrazepam, Benzalin, Neozepam [periplasm]

804. N-Hydroxylated Phenacetin Glucuronide diffusion extracellular to periplasm (N_OH_PHTN_GLCtex)
   N-Hydroxylated Phenacetin Glucuronide [extracellular space] <-> N-Hydroxylated Phenacetin Glucuronide [periplasm]

805. Glucuronate transport in via proton symport N-Hydroxylated Phenacetin Glucuronide, periplasmatic (N_OH_PHTN_GLCt2pp)
   N-Hydroxylated Phenacetin Glucuronide [periplasm] + H+ [periplasm] -> N-Hydroxylated Phenacetin Glucuronide [cytosol] + H+ [cytosol]

806. beta-glucuronidase reaction product export N-Hydroxylated Phenacetin, periplasmatic (N_OH_PHTNtepp)
   N-Hydroxylated Phenacetin [cytosol] -> N-Hydroxylated Phenacetin [periplasm]

807. N-Hydroxylated Phenacetin diffusion extracellular to periplasm (N_OH_PHTNtex)
   N-Hydroxylated Phenacetin [extracellular space] <-> N-Hydroxylated Phenacetin [periplasm]

808. O2 transport in via diffusion, periplasmatic (O2t5ipp)
   O2 [periplasm] -> O2 [cytosol]

809. O2 diffusion extracellular to periplasm (O2tex)
   O2 [extracellular space] <-> O2 [periplasm]

810. octadecanoate (n-C18:0) diffusion extracellular to periplasm (OCDCAtex)
   octadecanoate (n-C18:0) [extracellular space] <-> octadecanoate (n-C18:0) [periplasm]

811. Octadecanoate transport via proton symport, periplasmatic (OCDCAt2pp)
   H+ [periplasm] + octadecanoate (n-C18:0) [periplasm] -> H+ [cytosol] + octadecanoate (n-C18:0) [cytosol]

812. O-Desmethylepigalantamine Glucuronide diffusion extracellular to periplasm (ODSM_EGLTMN_GLCtex)
   O-Desmethylepigalantamine Glucuronide [extracellular space] <-> O-Desmethylepigalantamine Glucuronide [periplasm]

813. Glucuronate transport in via proton symport O-Desmethylepigalantamine Glucuronide, periplasmatic (ODSM_EGLTMN_GLCt2pp)
   H+ [periplasm] + O-Desmethylepigalantamine Glucuronide [periplasm] -> H+ [cytosol] + O-Desmethylepigalantamine Glucuronide [cytosol]

814. beta-glucuronidase reaction product export O-Desmethylepigalantamine, periplasmatic (ODSM_EGLTMNtepp)
   O-Desmethylepigalantamine [cytosol] -> O-Desmethylepigalantamine [periplasm]

815. O-Desmethylepigalantamine diffusion extracellular to periplasm (ODSM_EGLTMNtex)
   O-Desmethylepigalantamine [extracellular space] <-> O-Desmethylepigalantamine [periplasm]

816. O-Desmethylgalantamine Glucuronide diffusion extracellular to periplasm (ODSM_GLTMN_GLCtex)
   O-Desmethylgalantamine Glucuronide [extracellular space] <-> O-Desmethylgalantamine Glucuronide [periplasm]

817. Glucuronate transport in via proton symport O-Desmethylgalantamine Glucuronide, periplasmatic (ODSM_GLTMN_GLCt2pp)
   H+ [periplasm] + O-Desmethylgalantamine Glucuronide [periplasm] -> H+ [cytosol] + O-Desmethylgalantamine Glucuronide [cytosol]

818. beta-glucuronidase reaction product export O-Desmethylgalantamine, periplasmatic (ODSM_GLTMNtepp)
   O-Desmethylgalantamine [cytosol] -> O-Desmethylgalantamine [periplasm]

819. O-Desmethylgalantamine diffusion extracellular to periplasm (ODSM_GLTMNtex)
   O-Desmethylgalantamine [extracellular space] <-> O-Desmethylgalantamine [periplasm]

820. Etravarine Monohydroxylated Glucuronide (M7) diffusion extracellular to periplasm (OH_ETR_GLCtex)
   Etravarine Monohydroxylated Glucuronide (M7) [extracellular space] <-> Etravarine Monohydroxylated Glucuronide (M7) [periplasm]

821. Glucuronate transport in via proton symport Etravarine Monohydroxylated Glucuronide (M7), periplasmatic (OH_ETR_GLCt2pp)
   H+ [periplasm] + Etravarine Monohydroxylated Glucuronide (M7) [periplasm] -> H+ [cytosol] + Etravarine Monohydroxylated Glucuronide (M7) [cytosol]

822. beta-glucuronidase reaction product export Etravarine Monohydroxylated (M1  M2  M3), periplasmatic (OH_ETRtepp)
   Etravarine Monohydroxylated (M1, M2, M3) [cytosol] -> Etravarine Monohydroxylated (M1, M2, M3) [periplasm]

823. Etravarine Monohydroxylated (M1, M2, M3) diffusion extracellular to periplasm (OH_ETRtex)
   Etravarine Monohydroxylated (M1, M2, M3) [extracellular space] <-> Etravarine Monohydroxylated (M1, M2, M3) [periplasm]

824. Phenobarbital O-Glucuronide diffusion extracellular to periplasm (OH_PBL_GLCtex)
   Phenobarbital O-Glucuronide [extracellular space] <-> Phenobarbital O-Glucuronide [periplasm]

825. Glucuronate transport in via proton symport Phenobarbital O-Glucuronide, periplasmatic (OH_PBL_GLCt2pp)
   H+ [periplasm] + Phenobarbital O-Glucuronide [periplasm] -> H+ [cytosol] + Phenobarbital O-Glucuronide [cytosol]

826. beta-glucuronidase reaction product export P-Hydroxyphenobarbital, periplasmatic (OH_PBLtepp)
   P-Hydroxyphenobarbital [cytosol] -> P-Hydroxyphenobarbital [periplasm]

827. P-Hydroxyphenobarbital diffusion extracellular to periplasm (OH_PBLtex)
   P-Hydroxyphenobarbital [extracellular space] <-> P-Hydroxyphenobarbital [periplasm]

828. phenylacetate diffusion extracellular to periplasm (PACtex)
   phenylacetate [extracellular space] <-> phenylacetate [periplasm]

829. phenylacetate transport in via proton symporter, periplasmatic (PACt2rpp)
   H+ [periplasm] + phenylacetate [periplasm] <-> H+ [cytosol] + phenylacetate [cytosol]

830. Lead diffusion extracellular to periplasm (PBtex)
   Lead [extracellular space] <-> Lead [periplasm]

831. Lead (Pb+2) ABC transporter, periplasmatic (PBtpp)
   ATP [cytosol] + H2O [cytosol] + Lead [cytosol] -> ADP [cytosol] + H+ [cytosol] + Lead [periplasm] + phosphate [cytosol]

832. p-Cresol diffusion extracellular to periplasm (PCRESOLtex)
   p-Cresol [extracellular space] <-> p-Cresol [periplasm]

833. p-cresol transport via proton symport, periplasmatic (PCRESOLt2rpp)
   H+ [periplasm] + p-Cresol [periplasm] <-> H+ [cytosol] + p-Cresol [cytosol]

834. Protoheme diffusion extracellular to periplasm (PHEMEtex)
   Protoheme [extracellular space] <-> Protoheme [periplasm]

835. Heme transport via ABC system, periplasmatic (HEMEtipp)
   ATP [cytosol] + H2O [cytosol] + Protoheme [periplasm] -> ADP [cytosol] + H+ [cytosol] + Protoheme [cytosol] + phosphate [cytosol]

836. L-phenylalanine diffusion extracellular to periplasm (PHE_Ltex)
   L-phenylalanine [extracellular space] <-> L-phenylalanine [periplasm]

837. L-phenylalanine transport via proton symport, periplasmatic (PHEt2pp)
   H+ [periplasm] + L-phenylalanine [periplasm] -> H+ [cytosol] + L-phenylalanine [cytosol]

838. Transport of L-Phenylalanine  via Diffusion, periplasmatic (PHEtecpp)
   L-phenylalanine [periplasm] <-> L-phenylalanine [cytosol]

839. 3-(3-Hydroxyphenyl)Propionate Glucuronide diffusion extracellular to periplasm (PHPPA_GLCtex)
   3-(3-Hydroxyphenyl)Propionate Glucuronide [extracellular space] <-> 3-(3-Hydroxyphenyl)Propionate Glucuronide [periplasm]

840. Glucuronate transport in via proton symport 3-(3-Hydroxyphenyl)Propionate Glucuronide, periplasmatic (PHPPA_GLCt2pp)
   H+ [periplasm] + 3-(3-Hydroxyphenyl)Propionate Glucuronide [periplasm] -> H+ [cytosol] + 3-(3-Hydroxyphenyl)Propionate Glucuronide [cytosol]

841. beta-glucuronidase reaction product export 3-(3-hydroxyphenyl)propionate, periplasmatic (PHPPAtepp)
   p-hydroxyphenylpropionic acid [cytosol] -> p-hydroxyphenylpropionic acid [periplasm]

842. p-hydroxyphenylpropionic acid diffusion extracellular to periplasm (PHPPAtex)
   p-hydroxyphenylpropionic acid [extracellular space] <-> p-hydroxyphenylpropionic acid [periplasm]

843. Phenacetin Glucuronide diffusion extracellular to periplasm (PHTN_GLCtex)
   Phenacetin Glucuronide [extracellular space] <-> Phenacetin Glucuronide [periplasm]

844. Glucuronate transport in via proton symport Phenacetin Glucuronide, periplasmatic (PHTN_GLCt2pp)
   H+ [periplasm] + Phenacetin Glucuronide [periplasm] -> H+ [cytosol] + Phenacetin Glucuronide [cytosol]

845. Pimelate diffusion extracellular to periplasm (PIMEtex)
   Pimelate [extracellular space] <-> Pimelate [periplasm]

846. pimelate transport via diffusion, reversible, periplasmatic (PIMEtrpp)
   Pimelate [periplasm] <-> Pimelate [cytosol]

847. phosphate transport via ABC system, periplasmatic (PIabcpp)
   ATP [cytosol] + H2O [cytosol] + phosphate [periplasm] -> ADP [cytosol] + H+ [cytosol] + 2 phosphate [cytosol]

848. PIt6b irreversible, periplasmatic (PIt6bipp)
   H+ [periplasm] + phosphate [periplasm] -> H+ [cytosol] + phosphate [cytosol]

849. PIt7ir, periplasmatic (PIt7irpp)
   3 Sodium [periplasm] + phosphate [periplasm] -> 3 Sodium [cytosol] + phosphate [cytosol]

850. hydrogenphosphate diffusion extracellular to periplasm (PItex)
   phosphate [extracellular space] <-> phosphate [periplasm]

851. (R)-Pantothenate diffusion extracellular to periplasm (PNTO_Rtex)
   (R)-Pantothenate [extracellular space] <-> (R)-Pantothenate [periplasm]

852. Pantothenate sodium symporter, periplasmatic (PNTOt4pp)
   Sodium [periplasm] + (R)-Pantothenate [periplasm] -> Sodium [cytosol] + (R)-Pantothenate [cytosol]

853. Propionate transport via proton symport reversible, periplasmatic (PPAt2rpp)
   H+ [cytosol] + Propionate [cytosol] <-> H+ [periplasm] + Propionate [periplasm]

854. propionate diffusion extracellular to periplasm (PPAtex)
   Propionate [extracellular space] <-> Propionate [periplasm]

855. Diphosphate export via proton symport, periplasmatic (PPIt2epp)
   H+ [cytosol] + Diphosphate [cytosol] -> H+ [periplasm] + Diphosphate [periplasm]

856. Diphosphate diffusion extracellular to periplasm (PPItex)
   Diphosphate [extracellular space] <-> Diphosphate [periplasm]

857. Phenylpropanoate diffusion extracellular to periplasm (PPPNtex)
   Phenylpropanoate [extracellular space] <-> Phenylpropanoate [periplasm]

858. 3-phenylpropionate transport via proton symport, reversible, periplasmatic (PPPNt2rpp)
   H+ [periplasm] + Phenylpropanoate [periplasm] <-> H+ [cytosol] + Phenylpropanoate [cytosol]

859. Probenecid Acyl Beta-D-Glucuronide diffusion extracellular to periplasm (PROB_GLCtex)
   Probenecid Acyl Beta-D-Glucuronide [extracellular space] <-> Probenecid Acyl Beta-D-Glucuronide [periplasm]

860. Glucuronate transport in via proton symport Probenecid Acyl Beta-D-Glucuronide, periplasmatic (PROB_GLCt2pp)
   H+ [periplasm] + Probenecid Acyl Beta-D-Glucuronide [periplasm] -> H+ [cytosol] + Probenecid Acyl Beta-D-Glucuronide [cytosol]

861. beta-glucuronidase reaction product export Probenecid, periplasmatic (PROBtepp)
   Probenecid [cytosol] -> Probenecid [periplasm]

862. Probenecid diffusion extracellular to periplasm (PROBtex)
   Probenecid [extracellular space] <-> Probenecid [periplasm]

863. Prontosil Glucuronide diffusion extracellular to periplasm (PRONT_GLCtex)
   Prontosil Glucuronide [extracellular space] <-> Prontosil Glucuronide [periplasm]

864. Glucuronate transport in via proton symport Prontosil Glucuronide, periplasmatic (PRONT_GLCt2pp)
   H+ [periplasm] + Prontosil Glucuronide [periplasm] -> H+ [cytosol] + Prontosil Glucuronide [cytosol]

865. beta-glucuronidase reaction product export Prontosil, periplasmatic (PRONTtepp)
   Prontosil [cytosol] -> Prontosil [periplasm]

866. Prontosil diffusion extracellular to periplasm (PRONTtex)
   Prontosil [extracellular space] <-> Prontosil [periplasm]

867. Propranolol Glucuronide diffusion extracellular to periplasm (PROPL_GLCtex)
   Propranolol Glucuronide [extracellular space] <-> Propranolol Glucuronide [periplasm]

868. Glucuronate transport in via proton symport Propranolol Glucuronide, periplasmatic (PROPL_GLCt2pp)
   H+ [periplasm] + Propranolol Glucuronide [periplasm] -> H+ [cytosol] + Propranolol Glucuronide [cytosol]

869. beta-glucuronidase reaction product export Propranolol, periplasmatic (PROPLtepp)
   Propranolol [cytosol] -> Propranolol [periplasm]

870. Propranolol diffusion extracellular to periplasm (PROPLtex)
   Propranolol [extracellular space] <-> Propranolol [periplasm]

871. L-proline diffusion extracellular to periplasm (PRO_Ltex)
   L-proline [extracellular space] <-> L-proline [periplasm]

872. Transport of Proline via Pat4, periplasmatic (PROPAT4tepp)
   L-proline [periplasm] <-> L-proline [cytosol]

873. L-proline transport via ABC system, periplasmatic (PROabcpp)
   ATP [cytosol] + H2O [cytosol] + L-proline [periplasm] -> ADP [cytosol] + H+ [cytosol] + phosphate [cytosol] + L-proline [cytosol]

874. L proline transport in via proton symport, periplasmatic (PROt2pp)
   H+ [periplasm] + L-proline [periplasm] -> H+ [cytosol] + L-proline [cytosol]

875. Na+/Proline-L Symporter, periplasmatic (PROt4pp)
   Sodium [periplasm] + L-proline [periplasm] -> Sodium [cytosol] + L-proline [cytosol]

876. Paroxetine Mii Glucuronide diffusion extracellular to periplasm (PRX_MII_GLCtex)
   Paroxetine Mii Glucuronide [extracellular space] <-> Paroxetine Mii Glucuronide [periplasm]

877. Glucuronate transport in via proton symport Paroxetine Mii Glucuronide, periplasmatic (PRX_MII_GLCt2pp)
   H+ [periplasm] + Paroxetine Mii Glucuronide [periplasm] -> H+ [cytosol] + Paroxetine Mii Glucuronide [cytosol]

878. beta-glucuronidase reaction product export Paroxetine Mii, periplasmatic (PRX_MIItepp)
   Paroxetine Mii [cytosol] -> Paroxetine Mii [periplasm]

879. Paroxetine Mii diffusion extracellular to periplasm (PRX_MIItex)
   Paroxetine Mii [extracellular space] <-> Paroxetine Mii [periplasm]

880. Paroxetine Mi Glucuronide diffusion extracellular to periplasm (PRX_MI_GLCtex)
   Paroxetine Mi Glucuronide [extracellular space] <-> Paroxetine Mi Glucuronide [periplasm]

881. Glucuronate transport in via proton symport Paroxetine Mi Glucuronide, periplasmatic (PRX_MI_GLCt2pp)
   H+ [periplasm] + Paroxetine Mi Glucuronide [periplasm] -> H+ [cytosol] + Paroxetine Mi Glucuronide [cytosol]

882. beta-glucuronidase reaction product export Paroxetine Mi, periplasmatic (PRX_MItepp)
   Paroxetine Mi [cytosol] -> Paroxetine Mi [periplasm]

883. Paroxetine Mi diffusion extracellular to periplasm (PRX_MItex)
   Paroxetine Mi [extracellular space] <-> Paroxetine Mi [periplasm]

884. pitavastatin-glucuronide diffusion extracellular to periplasm (PTVSTGLUCtex)
   pitavastatin-glucuronide [extracellular space] <-> pitavastatin-glucuronide [periplasm]

885. Glucuronate transport in via proton symport pitavastatin-glucuronide, periplasmatic (PTVSTGLUCt2pp)
   H+ [periplasm] + pitavastatin-glucuronide [periplasm] -> H+ [cytosol] + pitavastatin-glucuronide [cytosol]

886. beta-glucuronidase reaction product export pitavastatin, periplasmatic (PTVSTtepp)
   pitavastatin [cytosol] -> pitavastatin [periplasm]

887. pitavastatin diffusion extracellular to periplasm (PTVSTtex)
   pitavastatin [extracellular space] <-> pitavastatin [periplasm]

888. pravastatin glucuronide diffusion extracellular to periplasm (PVSGLUCtex)
   pravastatin glucuronide [extracellular space] <-> pravastatin glucuronide [periplasm]

889. Glucuronate transport in via proton symport pravastatin glucuronide, periplasmatic (PVSGLUCt2pp)
   H+ [periplasm] + pravastatin glucuronide [periplasm] -> H+ [cytosol] + pravastatin glucuronide [cytosol]

890. beta-glucuronidase reaction product export pravastatin, periplasmatic (PVStepp)
   pravastatin [cytosol] -> pravastatin [periplasm]

891. pravastatin diffusion extracellular to periplasm (PVStex)
   pravastatin [extracellular space] <-> pravastatin [periplasm]

892. Pyridoxamine diffusion extracellular to periplasm (PYDAMtex)
   Pyridoxamine [extracellular space] <-> Pyridoxamine [periplasm]

893. Pyridoxamine transport via ECF transporter, periplasmatic (PYDAMabcpp)
   ATP [cytosol] + H2O [cytosol] + Pyridoxamine [periplasm] -> ADP [cytosol] + H+ [cytosol] + phosphate [cytosol] + Pyridoxamine [cytosol]

894. Pyridoxine diffusion extracellular to periplasm (PYDXNtex)
   Pyridoxine [extracellular space] <-> Pyridoxine [periplasm]

895. Pyridoxine transport via ECF transporter, periplasmatic (PYDXNabcpp)
   ATP [cytosol] + H2O [cytosol] + Pyridoxine [periplasm] -> ADP [cytosol] + H+ [cytosol] + phosphate [cytosol] + Pyridoxine [cytosol]

896. Pyridoxal diffusion extracellular to periplasm (PYDXtex)
   Pyridoxal [extracellular space] <-> Pyridoxal [periplasm]

897. Pyridoxal transport via ECF transporter, periplasmatic (PYDXabcpp)
   ATP [cytosol] + H2O [cytosol] + Pyridoxal [periplasm] -> ADP [cytosol] + H+ [cytosol] + phosphate [cytosol] + Pyridoxal [cytosol]

898. Ubiquinone-8 diffusion extracellular to periplasm (Q8tex)
   Ubiquinone-8 [extracellular space] <-> Ubiquinone-8 [periplasm]

899. Lactam N-Glucuronide Of R406 diffusion extracellular to periplasm (R406_GLCtex)
   Lactam N-Glucuronide Of R406 [extracellular space] <-> Lactam N-Glucuronide Of R406 [periplasm]

900. Glucuronate transport in via proton symport Lactam N-Glucuronide Of R406, periplasmatic (R406_GLCt2pp)
   H+ [periplasm] + Lactam N-Glucuronide Of R406 [periplasm] -> H+ [cytosol] + Lactam N-Glucuronide Of R406 [cytosol]

901. beta-glucuronidase reaction product export R406, periplasmatic (R406tepp)
   R406 [cytosol] -> R406 [periplasm]

902. R406 diffusion extracellular to periplasm (R406tex)
   R406 [extracellular space] <-> R406 [periplasm]

903. Glucuronide R529 diffusion extracellular to periplasm (R529_GLCtex)
   Glucuronide R529 [extracellular space] <-> Glucuronide R529 [periplasm]

904. Glucuronate transport in via proton symport Glucuronide R529, periplasmatic (R529_GLCt2pp)
   H+ [periplasm] + Glucuronide R529 [periplasm] -> H+ [cytosol] + Glucuronide R529 [cytosol]

905. beta-glucuronidase reaction product export R529, periplasmatic (R529tepp)
   R529 [cytosol] -> R529 [periplasm]

906. R529 diffusion extracellular to periplasm (R529tex)
   R529 [extracellular space] <-> R529 [periplasm]

907. R788 (Fostamatinib) diffusion extracellular to periplasm (R788tex)
   R788 (Fostamatinib) [extracellular space] <-> R788 (Fostamatinib) [periplasm]

908. regorafenib-N-?î?Ö-glucuronide diffusion extracellular to periplasm (REGFNB_GLCtex)
   regorafenib-N-ß-glucuronide [extracellular space] <-> regorafenib-N-ß-glucuronide [periplasm]

909. Glucuronate transport in via proton symport regorafenib-glucuronide, periplasmatic (REGFNB_GLCt2pp)
   H+ [periplasm] + regorafenib-N-ß-glucuronide [periplasm] -> H+ [cytosol] + regorafenib-N-ß-glucuronide [cytosol]

910. beta-glucuronidase reaction product export regorafenib, periplasmatic (REGFNBtepp)
   Regorafenib [cytosol] -> Regorafenib [periplasm]

911. Regorafenib diffusion extracellular to periplasm (REGFNBtex)
   Regorafenib [extracellular space] <-> Regorafenib [periplasm]

912. Repaglinide Acyl-Beta-D-Glucuronide diffusion extracellular to periplasm (REP_GLCtex)
   Repaglinide Acyl-Beta-D-Glucuronide [extracellular space] <-> Repaglinide Acyl-Beta-D-Glucuronide [periplasm]

913. Glucuronate transport in via proton symport Repaglinide Acyl-Beta-D-Glucuronide, periplasmatic (REP_GLCt2pp)
   H+ [periplasm] + Repaglinide Acyl-Beta-D-Glucuronide [periplasm] -> H+ [cytosol] + Repaglinide Acyl-Beta-D-Glucuronide [cytosol]

914. beta-glucuronidase reaction product export Repaglinide, periplasmatic (REPtepp)
   Repaglinide [cytosol] -> Repaglinide [periplasm]

915. Repaglinide diffusion extracellular to periplasm (REPtex)
   Repaglinide [extracellular space] <-> Repaglinide [periplasm]

916. Riboflavin diffusion extracellular to periplasm (RIBFLVtex)
   Riboflavin [extracellular space] <-> Riboflavin [periplasm]

917. riboflavin transport in via proton symport reversible, periplasmatic (RIBFLVt2rpp)
   H+ [periplasm] + Riboflavin [periplasm] <-> H+ [cytosol] + Riboflavin [cytosol]

918. D-ribose diffusion extracellular to periplasm (RIB_Dtex)
   D-ribose [extracellular space] <-> D-ribose [periplasm]

919. D-ribose transport via ABC system, periplasmatic (RIBabcpp), EC 3.6.3.17
   ATP [cytosol] + H2O [cytosol] + D-ribose [periplasm] -> ADP [cytosol] + H+ [cytosol] + phosphate [cytosol] + D-ribose [cytosol]

920. D-ribose transport out via ABC system, periplasmatic (RIBABCtepp)
   ATP [cytosol] + H2O [cytosol] + D-ribose [cytosol] -> ADP [cytosol] + H+ [cytosol] + phosphate [cytosol] + D-ribose [periplasm]

921. SKF 104557 Carbamyl Glucuronide diffusion extracellular to periplasm (RPN_104557_CB_GLCtex)
   SKF 104557 Carbamyl Glucuronide [extracellular space] <-> SKF 104557 Carbamyl Glucuronide [periplasm]

922. Glucuronate transport in via proton symport SKF 104557 Carbamyl Glucuronide, periplasmatic (RPN_104557_CB_GLCt2pp)
   H+ [periplasm] + SKF 104557 Carbamyl Glucuronide [periplasm] -> H+ [cytosol] + SKF 104557 Carbamyl Glucuronide [cytosol]

923. beta-glucuronidase reaction product export SKF 104557  (N-Despropyl Ropinirole), periplasmatic (RPN_104557tepp)
   SKF 104557 (N-Despropyl Ropinirole) [cytosol] -> SKF 104557 (N-Despropyl Ropinirole) [periplasm]

924. SKF 104557  (N-Despropyl Ropinirole) diffusion extracellular to periplasm (RPN_104557tex)
   SKF 104557 (N-Despropyl Ropinirole) [extracellular space] <-> SKF 104557 (N-Despropyl Ropinirole) [periplasm]

925. SKF 96990 Glucuronide diffusion extracellular to periplasm (RPN_96990_GLCtex)
   SKF 96990 Glucuronide [extracellular space] <-> SKF 96990 Glucuronide [periplasm]

926. Glucuronate transport in via proton symport SKF 96990 Glucuronide, periplasmatic (RPN_96990_GLCt2pp)
   H+ [periplasm] + SKF 96990 Glucuronide [periplasm] -> H+ [cytosol] + SKF 96990 Glucuronide [cytosol]

927. beta-glucuronidase reaction product export SKF 96990, periplasmatic (RPN_96990tepp)
   SKF 96990 [cytosol] -> SKF 96990 [periplasm]

928. SKF 96990 diffusion extracellular to periplasm (RPN_96990tex)
   SKF 96990 [extracellular space] <-> SKF 96990 [periplasm]

929. SKF 89124 Glucuronide diffusion extracellular to periplasm (RPN_OH_GLCtex)
   SKF 89124 Glucuronide [extracellular space] <-> SKF 89124 Glucuronide [periplasm]

930. Glucuronate transport in via proton symport SKF 89124 Glucuronide, periplasmatic (RPN_OH_GLCt2pp)
   H+ [periplasm] + SKF 89124 Glucuronide [periplasm] -> H+ [cytosol] + SKF 89124 Glucuronide [cytosol]

931. beta-glucuronidase reaction product export Hydroxy Ropinirole, periplasmatic (RPN_OHtepp)
   Hydroxy Ropinirole [cytosol] -> Hydroxy Ropinirole [periplasm]

932. Hydroxy Ropinirole diffusion extracellular to periplasm (RPN_OHtex)
   Hydroxy Ropinirole [extracellular space] <-> Hydroxy Ropinirole [periplasm]

933. rosuvastatin-glucuronide diffusion extracellular to periplasm (RSVGLUCtex)
   rosuvastatin-glucuronide [extracellular space] <-> rosuvastatin-glucuronide [periplasm]

934. Glucuronate transport in via proton symport rosuvastatin-glucuronide, periplasmatic (RSVGLUCt2pp)
   H+ [periplasm] + rosuvastatin-glucuronide [periplasm] -> H+ [cytosol] + rosuvastatin-glucuronide [cytosol]

935. beta-glucuronidase reaction product export rosuvastatin, periplasmatic (RSVtepp)
   rosuvastatin [cytosol] -> rosuvastatin [periplasm]

936. rosuvastatin diffusion extracellular to periplasm (RSVtex)
   rosuvastatin [extracellular space] <-> rosuvastatin [periplasm]

937. R-6-Hydroxywarfarin Glucuronate diffusion extracellular to periplasm (R_6OH_WARF_GLCtex)
   R-6-Hydroxywarfarin Glucuronate [extracellular space] <-> R-6-Hydroxywarfarin Glucuronate [periplasm]

938. Glucuronate transport in via proton symport R-6-Hydroxywarfarin Glucuronate, periplasmatic (R_6OH_WARF_GLCt2pp)
   R-6-Hydroxywarfarin Glucuronate [periplasm] + H+ [periplasm] -> R-6-Hydroxywarfarin Glucuronate [cytosol] + H+ [cytosol]

939. beta-glucuronidase reaction product export R-6-Hydroxywarfarin, periplasmatic (R_6OH_WARFtepp)
   R-6-Hydroxywarfarin [cytosol] -> R-6-Hydroxywarfarin [periplasm]

940. R-6-Hydroxywarfarin diffusion extracellular to periplasm (R_6OH_WARFtex)
   R-6-Hydroxywarfarin [extracellular space] <-> R-6-Hydroxywarfarin [periplasm]

941. R-7-Hydroxy Warfarin Glucuronate diffusion extracellular to periplasm (R_7OH_WARF_GLCtex)
   R-7-Hydroxy Warfarin Glucuronate [extracellular space] <-> R-7-Hydroxy Warfarin Glucuronate [periplasm]

942. Glucuronate transport in via proton symport R-7-Hydroxy Warfarin Glucuronate, periplasmatic (R_7OH_WARF_GLCt2pp)
   R-7-Hydroxy Warfarin Glucuronate [periplasm] + H+ [periplasm] -> R-7-Hydroxy Warfarin Glucuronate [cytosol] + H+ [cytosol]

943. beta-glucuronidase reaction product export R-7-Hydroxywarfarin, periplasmatic (R_7OH_WARFtepp)
   R-7-Hydroxywarfarin [cytosol] -> R-7-Hydroxywarfarin [periplasm]

944. R-7-Hydroxywarfarin diffusion extracellular to periplasm (R_7OH_WARFtex)
   R-7-Hydroxywarfarin [extracellular space] <-> R-7-Hydroxywarfarin [periplasm]

945. R-8-Hydroxywarfarin Glucuronate diffusion extracellular to periplasm (R_8OH_WARF_GLCtex)
   R-8-Hydroxywarfarin Glucuronate [extracellular space] <-> R-8-Hydroxywarfarin Glucuronate [periplasm]

946. Glucuronate transport in via proton symport R-8-Hydroxywarfarin Glucuronate, periplasmatic (R_8OH_WARF_GLCt2pp)
   R-8-Hydroxywarfarin Glucuronate [periplasm] + H+ [periplasm] -> R-8-Hydroxywarfarin Glucuronate [cytosol] + H+ [cytosol]

947. beta-glucuronidase reaction product export R-8-Hydroxywarfarin, periplasmatic (R_8OH_WARFtepp)
   R-8-Hydroxywarfarin [cytosol] -> R-8-Hydroxywarfarin [periplasm]

948. R-8-Hydroxywarfarin diffusion extracellular to periplasm (R_8OH_WARFtex)
   R-8-Hydroxywarfarin [extracellular space] <-> R-8-Hydroxywarfarin [periplasm]

949. Salicin diffusion extracellular to periplasm (SALCNtex)
   Salicin [extracellular space] <-> Salicin [periplasm]

950. salicin transport via PEP:Pyr PTS, periplasmatic (SALCptspp)
   Phosphoenolpyruvate [cytosol] + Salicin [periplasm] -> Pyruvate [cytosol] + Salicin 6-phosphate [cytosol]

951. D-glucitol diffusion extracellular to periplasm (SBT_Dtex)
   D-glucitol [extracellular space] <-> D-glucitol [periplasm]

952. D sorbitol transport via PEPPyr PTS, periplasmatic (SBTptspp)
   Phosphoenolpyruvate [cytosol] + D-glucitol [periplasm] -> Pyruvate [cytosol] + D-Sorbitol 6-phosphate [cytosol]

953. beta-glucuronidase reaction product export Sb-611855 (Intermediate Of M3), periplasmatic (SB_611855tepp)
   Sb-611855 (Intermediate Of M3) [cytosol] -> Sb-611855 (Intermediate Of M3) [periplasm]

954. Sb-611855 (Intermediate Of M3) diffusion extracellular to periplasm (SB_611855tex)
   Sb-611855 (Intermediate Of M3) [extracellular space] <-> Sb-611855 (Intermediate Of M3) [periplasm]

955. beta-glucuronidase reaction product export Sb_Y (Intermediate Of M4), periplasmatic (SB_Ytepp)
   Sb_Y (Intermediate Of M4) [cytosol] -> Sb_Y (Intermediate Of M4) [periplasm]

956. Sb_Y (Intermediate Of M4) diffusion extracellular to periplasm (SB_Ytex)
   Sb_Y (Intermediate Of M4) [extracellular space] <-> Sb_Y (Intermediate Of M4) [periplasm]

957. SCH 488128 diffusion extracellular to periplasm (SCH_488128tex)
   SCH 488128 [extracellular space] <-> SCH 488128 [periplasm]

958. Glucuronate transport in via proton symport SCH 488128, periplasmatic (SCH_488128t2pp)
   H+ [periplasm] + SCH 488128 [periplasm] -> H+ [cytosol] + SCH 488128 [cytosol]